# Phosphatidylinositol-glycan biosynthesis class X protein (gene PIGX, UniProt Q8TBF5, HMDBP03084, locus 3q29); also called PIG-X (part 1 of 2)

Organism: Homo sapiens
Type: enzyme
Location: Endoplasmic reticulum membrane; Single-pass type I membrane protein
General function: Involved in GPI anchor biosynthetic process
Specific function: Essential component of glycosylphosphatidylinositol- mannosyltransferase 1 which transfers the first of the 4 mannoses in the GPI-anchor precursors during GPI-anchor biosynthesis. Probably acts by stabilizing the mannosyltransferase PIGM

## Associated metabolites
Phosphatidylinositol-3,4,5-trisphosphate; PI(16:0/16:0); PI(16:0/16:1(9Z)); PI(16:0/16:2(9Z,12Z)); PI(16:0/18:0); PI(16:0/18:1(11Z)); PI(16:0/18:1(9Z)); PI(16:0/18:2(9Z,12Z)); PI(16:0/20:0); PI(16:0/20:2(11Z,14Z)); PI(16:0/20:3(5Z,8Z,11Z)); PI(16:0/20:3(8Z,11Z,14Z)); PI(16:0/20:4(5Z,8Z,11Z,14Z)); PI(16:0/20:4(8Z,11Z,14Z,17Z)); PI(16:0/22:2(13Z,16Z)); PI(16:0/22:3(10Z,13Z,16Z)); PI(16:0/22:4(10Z,13Z,16Z,19Z)); PI(16:0/22:4(7Z,10Z,13Z,16Z)); PI(16:0/22:5(4Z,7Z,10Z,13Z,16Z)); PI(16:0/22:5(7Z,10Z,13Z,16Z,19Z)); PI(16:1(9Z)/16:0); PI(16:1(9Z)/16:1(9Z)); PI(16:1(9Z)/18:0); PI(16:1(9Z)/18:1(11Z)); PI(16:1(9Z)/18:1(9Z)); PI(16:2(9Z,12Z)/16:0); PI(16:2(9Z,12Z)/18:0); PI(16:2(9Z,12Z)/22:3(10Z,13Z,16Z)); PI(18:0/16:0); PI(18:0/16:1(9Z)); PI(18:0/16:2(9Z,12Z)); PI(18:0/18:0); PI(18:0/18:2(9Z,12Z)); PI(18:0/18:3(6Z,9Z,12Z)); PI(18:0/18:3(9Z,12Z,15Z)); PI(18:0/20:2(11Z,14Z)); PI(18:0/20:3(5Z,8Z,11Z)); PI(18:0/20:3(8Z,11Z,14Z)); PI(18:0/20:4(5Z,8Z,11Z,14Z)); PI(18:0/20:4(8Z,11Z,14Z,17Z)); PI(18:0/22:4(10Z,13Z,16Z,19Z)); PI(18:0/22:4(7Z,10Z,13Z,16Z)); PI(18:0/22:5(4Z,7Z,10Z,13Z,16Z)); PI(18:0/22:5(7Z,10Z,13Z,16Z,19Z)); PI(18:0/22:6(4Z,7Z,10Z,13Z,16Z,19Z)); PI(18:1(11Z)/16:0); PI(18:1(11Z)/16:1(9Z)); PI(18:1(11Z)/18:1(11Z)); PI(18:1(11Z)/18:1(9Z)); PI(18:1(11Z)/18:2(9Z,12Z)); PI(18:1(11Z)/18:3(6Z,9Z,12Z)); PI(18:1(11Z)/18:3(9Z,12Z,15Z)); PI(18:1(11Z)/20:1(11Z)); PI(18:1(11Z)/20:3(5Z,8Z,11Z)); PI(18:1(11Z)/20:3(8Z,11Z,14Z)); PI(18:1(11Z)/20:4(5Z,8Z,11Z,14Z)); PI(18:1(11Z)/20:4(8Z,11Z,14Z,17Z)); PI(18:1(9Z)/16:0); PI(18:1(9Z)/16:1(9Z)); PI(18:1(9Z)/18:1(11Z)); PI(18:1(9Z)/18:1(9Z)); PI(18:1(9Z)/18:2(9Z,12Z)); PI(18:1(9Z)/18:3(6Z,9Z,12Z)); PI(18:1(9Z)/18:3(9Z,12Z,15Z)); PI(18:1(9Z)/20:1(11Z)); PI(18:1(9Z)/20:3(5Z,8Z,11Z)); PI(18:1(9Z)/20:3(8Z,11Z,14Z)); PI(18:1(9Z)/20:4(5Z,8Z,11Z,14Z)); PI(18:1(9Z)/20:4(8Z,11Z,14Z,17Z)); PI(18:2(9Z,12Z)/16:0); PI(18:2(9Z,12Z)/18:0); PI(18:2(9Z,12Z)/18:1(11Z)); PI(18:2(9Z,12Z)/18:1(9Z)); PI(18:2(9Z,12Z)/18:2(9Z,12Z)); PI(18:2(9Z,12Z)/20:0); PI(18:2(9Z,12Z)/20:1(11Z)); PI(18:2(9Z,12Z)/20:2(11Z,14Z)); PI(18:2(9Z,12Z)/20:3(5Z,8Z,11Z)); PI(18:2(9Z,12Z)/20:3(8Z,11Z,14Z)); PI(18:2(9Z,12Z)/22:2(13Z,16Z)); PI(18:2(9Z,12Z)/22:3(10Z,13Z,16Z)); PI(18:3(6Z,9Z,12Z)/18:0); PI(18:3(6Z,9Z,12Z)/18:1(11Z)); PI(18:3(6Z,9Z,12Z)/18:1(9Z)); PI(18:3(6Z,9Z,12Z)/22:3(10Z,13Z,16Z)); PI(18:3(9Z,12Z,15Z)/18:0); PI(18:3(9Z,12Z,15Z)/18:1(11Z)); PI(18:3(9Z,12Z,15Z)/18:1(9Z)); PI(18:3(9Z,12Z,15Z)/22:3(10Z,13Z,16Z)); PI(20:0/16:0); PI(20:0/18:2(9Z,12Z)); PI(20:0/20:3(8Z,11Z,14Z)); PI(20:0/20:4(5Z,8Z,11Z,14Z)); PI(20:1(11Z)/18:1(11Z)); PI(20:1(11Z)/18:1(9Z)); PI(20:1(11Z)/18:2(9Z,12Z)); PI(20:1(11Z)/20:4(5Z,8Z,11Z,14Z)); PI(20:1(11Z)/20:4(8Z,11Z,14Z,17Z)); PI(20:2(11Z,14Z)/16:0); PI(20:2(11Z,14Z)/18:0); PI(20:2(11Z,14Z)/18:2(9Z,12Z)); PI(20:2(11Z,14Z)/20:2(11Z,14Z)); PI(20:3(5Z,8Z,11Z)/16:0); PI(20:3(5Z,8Z,11Z)/18:0); PI(20:3(5Z,8Z,11Z)/18:1(11Z)); PI(20:3(5Z,8Z,11Z)/18:1(9Z)); PI(20:3(5Z,8Z,11Z)/18:2(9Z,12Z)); PI(20:3(5Z,8Z,11Z)/20:3(5Z,8Z,11Z)); PI(20:3(5Z,8Z,11Z)/20:3(8Z,11Z,14Z)); PI(20:3(8Z,11Z,14Z)/16:0); PI(20:3(8Z,11Z,14Z)/18:0); PI(20:3(8Z,11Z,14Z)/18:1(11Z)); PI(20:3(8Z,11Z,14Z)/18:1(9Z)); PI(20:3(8Z,11Z,14Z)/18:2(9Z,12Z)); PI(20:3(8Z,11Z,14Z)/20:3(5Z,8Z,11Z)); PI(20:3(8Z,11Z,14Z)/20:3(8Z,11Z,14Z)); PI(20:4(5Z,8Z,11Z,14Z)/16:0); PI(20:4(5Z,8Z,11Z,14Z)/18:0); PI(20:4(5Z,8Z,11Z,14Z)/18:1(11Z)); PI(20:4(5Z,8Z,11Z,14Z)/18:1(9Z)); PI(20:4(5Z,8Z,11Z,14Z)/20:0); PI(20:4(5Z,8Z,11Z,14Z)/20:1(11Z)); PI(20:4(8Z,11Z,14Z,17Z)/16:0); PI(20:4(8Z,11Z,14Z,17Z)/18:0); PI(20:4(8Z,11Z,14Z,17Z)/18:1(11Z)); PI(20:4(8Z,11Z,14Z,17Z)/18:1(9Z)); PI(20:4(8Z,11Z,14Z,17Z)/20:0); PI(20:4(8Z,11Z,14Z,17Z)/20:1(11Z)); PI(22:2(13Z,16Z)/16:0); PI(22:2(13Z,16Z)/18:2(9Z,12Z)); PI(22:3(10Z,13Z,16Z)/16:0); PI(22:3(10Z,13Z,16Z)/16:2(9Z,12Z)); PI(22:3(10Z,13Z,16Z)/18:2(9Z,12Z)); PI(22:3(10Z,13Z,16Z)/18:3(6Z,9Z,12Z)); PI(22:3(10Z,13Z,16Z)/18:3(9Z,12Z,15Z)); PI(22:4(10Z,13Z,16Z,19Z)/16:0); PI(22:4(10Z,13Z,16Z,19Z)/18:0); PI(22:4(7Z,10Z,13Z,16Z)/16:0); PI(22:4(7Z,10Z,13Z,16Z)/18:0); PI(22:5(4Z,7Z,10Z,13Z,16Z)/16:0); PI(22:5(4Z,7Z,10Z,13Z,16Z)/18:0); PI(22:5(7Z,10Z,13Z,16Z,19Z)/16:0); PI(22:5(7Z,10Z,13Z,16Z,19Z)/18:0); PI(22:6(4Z,7Z,10Z,13Z,16Z,19Z)/18:0); PIP(16:0/22:4(10Z,13Z,16Z,19Z)); PIP(16:0/18:0); PIP(16:0/18:1(11Z)); PIP[3'](16:0/18:1(9Z)); PIP(16:0/18:2(9Z,12Z)); PIP(16:0/20:1(11Z)); PIP(16:0/20:2(11Z,14Z)); PIP(16:0/20:3(5Z,8Z,11Z)); PIP(16:0/20:3(8Z,11Z,14Z)); PIP(16:0/20:4(5Z,8Z,11Z,14Z)); PIP(16:0/20:4(8Z,11Z,14Z,17Z)); PIP(16:0/22:2(13Z,16Z)); PIP(16:0/22:4(7Z,10Z,13Z,16Z)); PIP(16:0/22:5(4Z,7Z,10Z,13Z,16Z)); PIP(16:0/22:5(7Z,10Z,13Z,16Z,19Z)); PIP(16:1(9Z)/16:1(9Z)); PIP(16:1(9Z)/18:0); PIP(16:1(9Z)/18:1(11Z)); PIP(16:1(9Z)/18:1(9Z)); PIP(16:2(9Z,12Z)/16:0); PIP(16:2(9Z,12Z)/18:0); PIP(16:2(9Z,12Z)/22:3(10Z,13Z,16Z)); PIP(18:0/16:0); PIP(18:0/16:1(9Z)); PIP(18:0/16:2(9Z,12Z)); PIP(18:0/18:1(11Z)); PIP(18:0/18:1(9Z)); PIP(18:0/18:2(9Z,12Z)); PIP(18:0/18:3(6Z,9Z,12Z)); PIP(18:0/18:3(9Z,12Z,15Z)); PIP(18:0/20:3(5Z,8Z,11Z)); PIP(18:0/20:3(8Z,11Z,14Z)); PIP(18:0/20:4(5Z,8Z,11Z,14Z)); PIP(18:0/20:4(8Z,11Z,14Z,17Z)); PIP(18:1(11Z)/16:0); PIP(18:1(11Z)/16:1(9Z)); PIP(18:1(11Z)/18:0); PIP(18:1(11Z)/18:1(11Z)); PIP(18:1(11Z)/18:1(9Z)); PIP(18:1(11Z)/18:2(9Z,12Z)); PIP(18:1(11Z)/18:3(6Z,9Z,12Z)); PIP(18:1(11Z)/20:3(5Z,8Z,11Z)); PIP(18:1(11Z)/20:3(8Z,11Z,14Z)); PIP(18:1(11Z)/20:4(5Z,8Z,11Z,14Z)); PIP(18:1(11Z)/20:4(8Z,11Z,14Z,17Z)); PIP(18:1(15Z)/20:1(11Z)); PIP(18:1(9Z)/16:0); PIP(18:1(9Z)/16:1(9Z)); PIP(18:1(9Z)/18:0); PIP(18:1(9Z)/18:1(11Z)); PIP(18:1(9Z)/18:1(9Z)); PIP(18:1(9Z)/18:2(9Z,12Z)); PIP(18:1(9Z)/20:1(11Z)); PIP(18:1(9Z)/20:3(5Z,8Z,11Z)); PIP(18:1(9Z)/20:3(8Z,11Z,14Z)); PIP(18:1(9Z)/20:4(5Z,8Z,11Z,14Z)); PIP(18:1(9Z)/20:4(8Z,11Z,14Z,17Z)); PIP(18:1(9Z)/18:3(6Z,9Z,12Z)); PIP(18:2(9Z,12Z)/16:0); PIP(18:2(9Z,12Z)/18:0); PIP(18:2(9Z,12Z)/18:1(11Z)); PIP(18:2(9Z,12Z)/18:1(9Z)); PIP(18:2(9Z,12Z)/18:2(9Z,12Z)); PIP(18:2(9Z,12Z)/20:0); PIP(18:2(9Z,12Z)/20:1(11Z)); PIP(18:2(9Z,12Z)/20:2(11Z,14Z)); PIP(18:2(9Z,12Z)/20:3(5Z,8Z,11Z)); PIP(18:2(9Z,12Z)/20:3(8Z,11Z,14Z)); PIP(18:3(6Z,9Z,12Z)/18:0); PIP(18:3(6Z,9Z,12Z)/18:1(11Z)); PIP(18:3(6Z,9Z,12Z)/18:1(9Z)); PIP(18:3(9Z,12Z,15Z)/18:0); PIP(20:0/18:2(9Z,12Z)); PIP(20:1(11Z)/16:0); PIP(20:1(11Z)/18:1(11Z)); PIP(20:1(11Z)/18:1(9Z)); PIP(20:1(11Z)/18:2(9Z,12Z)); PIP(20:2(11Z,14Z)/18:0); PIP(20:2(11Z,14Z)/16:0); PIP(20:2(11Z,14Z)/18:2(9Z,12Z)); PIP(20:3(5Z,8Z,11Z)/16:0); PIP(20:3(5Z,8Z,11Z)/18:0); PIP(20:3(5Z,8Z,11Z)/18:1(11Z)); PIP(20:3(5Z,8Z,11Z)/18:1(9Z)); PIP(20:3(5Z,8Z,11Z)/18:2(9Z,12Z)); PIP(20:3(8Z,11Z,14Z)/16:0); PIP(20:3(8Z,11Z,14Z)/18:0); PIP(20:3(8Z,11Z,14Z)/18:1(11Z)); PIP(20:3(8Z,11Z,14Z)/18:1(9Z)); PIP(20:3(8Z,11Z,14Z)/18:2(9Z,12Z)); PIP(20:4(5Z,8Z,11Z,14Z)/16:0); PIP(20:4(5Z,8Z,11Z,14Z)/18:0); PIP(20:4(5Z,8Z,11Z,14Z)/18:1(11Z)); PIP(20:4(5Z,8Z,11Z,14Z)/18:1(9Z)); PIP(20:4(8Z,11Z,14Z,17Z)/16:0); PIP(20:4(8Z,11Z,14Z,17Z)/18:0); PIP(20:4(8Z,11Z,14Z,17Z)/18:1(11Z)); PIP(20:4(8Z,11Z,14Z,17Z)/18:1(9Z)); PIP(22:2(13Z,16Z)/16:0); PIP(22:3(10Z,13Z,16Z)/16:2(9Z,12Z)); PIP(22:4(10Z,13Z,16Z,19Z)/16:0); PIP(22:4(7Z,10Z,13Z,16Z)/16:0); PIP(22:5(4Z,7Z,10Z,13Z,16Z)/16:0); PIP(22:5(7Z,10Z,13Z,16Z,19Z)/16:0); PIP2(16:0/16:0); PIP2(16:0/16:1(9Z)); PIP2(16:0/16:2(9Z,12Z)); PIP2(16:0/18:0); PIP2(16:0/18:1(11Z)); PIP2(16:0/18:1(9Z)); PIP2(16:0/18:2(9Z,12Z)); PIP2(16:0/20:1(11Z)); PIP2(16:0/20:2(11Z,14Z)); PIP2(16:0/20:3(5Z,8Z,11Z)); PIP2(16:0/20:3(8Z,11Z,14Z)); PIP2(16:0/20:4(5Z,8Z,11Z,14Z)); PIP2(16:0/20:4(8Z,11Z,14Z,17Z)); PIP2(16:0/22:2(13Z,16Z)); PIP2(16:0/22:3(10Z,13Z,16Z)); PIP2(16:0/22:4(10Z,13Z,16Z,19Z)); PIP2(16:0/22:4(7Z,10Z,13Z,16Z)); PIP2(16:0/22:5(4Z,7Z,10Z,13Z,16Z)); PIP2(16:0/22:5(7Z,10Z,13Z,16Z,19Z)); PIP2(16:1(9Z)/16:0); PIP2(16:1(9Z)/16:1(9Z)); PIP2(16:1(9Z)/18:0); PIP2(16:1(9Z)/18:1(11Z)); PIP2(16:1(9Z)/18:1(9Z)); PIP2(16:2(9Z,12Z)/16:0); PIP2(16:2(9Z,12Z)/18:0); PIP2(16:2(9Z,12Z)/22:3(10Z,13Z,16Z)); PIP2(18:0/16:0); PIP2(18:0/16:1(9Z)); PIP2(18:0/16:2(9Z,12Z)); PIP2(18:0/18:1(11Z)); PIP2(18:0/18:1(9Z)); PIP2(18:0/18:2(9Z,12Z)); PIP2(18:0/18:3(6Z,9Z,12Z)); PIP2(18:0/18:3(9Z,12Z,15Z)); PIP2(18:0/20:2(11Z,14Z)); PIP2(18:0/20:3(5Z,8Z,11Z)); PIP2(18:0/20:3(8Z,11Z,14Z)); PIP2(18:0/20:4(5Z,8Z,11Z,14Z)); PIP2(18:0/20:4(8Z,11Z,14Z,17Z)); PIP2(18:1(11Z)/16:0); PIP2(18:1(11Z)/16:1(9Z)); PIP2(18:1(11Z)/18:0); PIP2(18:1(11Z)/18:1(11Z)); PIP2(18:1(11Z)/18:1(9Z)); PIP2(18:1(11Z)/18:2(9Z,12Z)); PIP2(18:1(11Z)/18:3(6Z,9Z,12Z)); PIP2(18:1(11Z)/18:3(9Z,12Z,15Z)); PIP2(18:1(11Z)/20:1(11Z)); PIP2(18:1(11Z)/20:3(5Z,8Z,11Z)); PIP2(18:1(11Z)/20:3(8Z,11Z,14Z)); PIP2(18:1(11Z)/20:4(5Z,8Z,11Z,14Z)); PIP2(18:1(11Z)/20:4(8Z,11Z,14Z,17Z)); PIP2(18:1(9Z)/16:0); PIP2(18:1(9Z)/16:1(9Z)); PIP2(18:1(9Z)/18:0); PIP2(18:1(9Z)/18:1(11Z)); PIP2(18:1(9Z)/18:1(9Z)); PIP2(18:1(9Z)/18:2(9Z,12Z)); PIP2(18:1(9Z)/18:3(6Z,9Z,12Z)); PIP2(18:1(9Z)/18:3(9Z,12Z,15Z)); PIP2(18:1(9Z)/20:1(11Z)); PIP2(18:1(9Z)/20:3(5Z,8Z,11Z)); PIP2(18:1(9Z)/20:3(8Z,11Z,14Z)); PIP2(18:1(9Z)/20:4(5Z,8Z,11Z,14Z)); PIP2(18:1(9Z)/20:4(8Z,11Z,14Z,17Z)); PIP2(18:2(9Z,12Z)/16:0); PIP2(18:2(9Z,12Z)/18:0); PIP2(18:2(9Z,12Z)/18:1(11Z)); PIP2(18:2(9Z,12Z)/18:1(9Z)); PIP2(18:2(9Z,12Z)/18:2(9Z,12Z)); PIP2(18:2(9Z,12Z)/20:0); PIP2(18:2(9Z,12Z)/20:1(11Z)); PIP2(18:2(9Z,12Z)/20:2(11Z,14Z)); PIP2(18:2(9Z,12Z)/20:3(5Z,8Z,11Z)); PIP2(18:2(9Z,12Z)/20:3(8Z,11Z,14Z)); PIP2(18:3(6Z,9Z,12Z)/18:0); PIP2(18:3(6Z,9Z,12Z)/18:1(11Z)); PIP2(18:3(6Z,9Z,12Z)/18:1(9Z)); PIP2(18:3(9Z,12Z,15Z)/18:0); PIP2(18:3(9Z,12Z,15Z)/18:1(11Z)); PIP2(18:3(9Z,12Z,15Z)/18:1(9Z)); PIP2(20:0/18:2(9Z,12Z)); PIP2(20:1(11Z)/16:0); PIP2(20:1(11Z)/18:1(11Z)); PIP2(20:1(11Z)/18:1(9Z)); PIP2(20:1(11Z)/18:2(9Z,12Z)); PIP2(20:2(11Z,14Z)/16:0); PIP2(20:2(11Z,14Z)/18:0); PIP2(20:2(11Z,14Z)/18:2(9Z,12Z)); PIP2(20:3(5Z,8Z,11Z)/16:0); PIP2(20:3(5Z,8Z,11Z)/18:0); PIP2(20:3(5Z,8Z,11Z)/18:1(11Z)); PIP2(20:3(5Z,8Z,11Z)/18:1(9Z)); PIP2(20:3(5Z,8Z,11Z)/18:2(9Z,12Z)); PIP2(20:3(8Z,11Z,14Z)/16:0); PIP2(20:3(8Z,11Z,14Z)/18:0); PIP2(20:3(8Z,11Z,14Z)/18:1(11Z)); PIP2(20:3(8Z,11Z,14Z)/18:1(9Z)); PIP2(20:3(8Z,11Z,14Z)/18:2(9Z,12Z)); PIP2(20:4(5Z,8Z,11Z,14Z)/16:0); PIP2(20:4(5Z,8Z,11Z,14Z)/18:0); PIP2(20:4(5Z,8Z,11Z,14Z)/18:1(11Z)); PIP2(20:4(5Z,8Z,11Z,14Z)/18:1(9Z)); PIP2(20:4(8Z,11Z,14Z,17Z)/16:0); PIP2(20:4(8Z,11Z,14Z,17Z)/18:0); PIP2(20:4(8Z,11Z,14Z,17Z)/18:1(11Z)); PIP2(20:4(8Z,11Z,14Z,17Z)/18:1(9Z)); PIP2(22:2(13Z,16Z)/16:0); PIP2(22:3(10Z,13Z,16Z)/16:0); PIP2(22:3(10Z,13Z,16Z)/16:2(9Z,12Z)); PIP2(22:4(10Z,13Z,16Z,19Z)/16:0); PIP2(22:4(7Z,10Z,13Z,16Z)/16:0); PIP2(22:5(4Z,7Z,10Z,13Z,16Z)/16:0); PIP2(22:5(7Z,10Z,13Z,16Z,19Z)/16:0); PIP3(16:0/16:0); PIP3(16:0/16:1(9Z)); PIP3(16:0/18:1(11Z)); PIP3(16:0/18:1(9Z)); PIP3(18:0/16:1(9Z)); PIP3(18:0/18:1(11Z)); PIP3(18:0/18:1(9Z)); PIP3(18:1(11Z)/18:1(11Z)); PIP3(18:1(11Z)/18:1(9Z)); PIP3(18:1(11Z)/20:3(5Z,8Z,11Z)); PIP3(18:1(11Z)/20:3(8Z,11Z,14Z)); PIP3(18:1(9Z)/18:1(11Z)); PIP3(18:1(9Z)/18:1(9Z)); PIP3(18:1(9Z)/20:3(5Z,8Z,11Z)); PIP3(18:1(9Z)/20:3(8Z,11Z,14Z)); PIP3(18:2(9Z,12Z)/20:1(11Z)); Cer(d18:1/12:0); Cer(d18:1/18:1(9Z)); Cer(d18:1/16:0); Cer(d18:1/18:0); Cer(d18:1/20:0); Cer(d18:1/22:0); Cer(d18:1/24:1(15Z)); Cer(d18:1/26:0); Cer(d18:1/24:0); Cer(d18:1/25:0); Cer(t18:0/16:0); Cer(d18:1/23:0); Cer(d18:0/12:0); Cer(d18:0/14:0); Cer(d18:0/16:0); Cer(d18:0/18:0); Cer(d18:0/18:1(11Z)); Cer(d18:0/18:1(9Z)); Cer(d18:0/20:0); Cer(d18:0/22:0); Cer(d18:0/22:1(13Z)); Cer(d18:0/23:0); Cer(d18:0/24:0); Cer(d18:0/24:1(15Z)); Cer(d18:0/25:0); Cer(d18:0/26:0); Cer(d18:0/26:1(17Z)); Cer(d18:1/14:0); Cer(d18:1/18:1(11Z)); Cer(d18:1/22:1(13Z)); Sphingosine; Sphingosine 1-phosphate; Glucosylsphingosine; Galactosylsphingosine; Phytosphingosine; Phytosphingosine-1-P; Sphinganine; Sphinganine 1-phosphate; 3-Dehydrosphinganine; 3-O-Sulfogalactosylceramide (d18:1/24:0); Galabiosylceramide (d18:1/9Z-18:1); Galabiosylceramide (d18:1/16:0); Galabiosylceramide (d18:1/18:0); Galabiosylceramide (d18:1/20:0); Galabiosylceramide (d18:1/22:0); Galabiosylceramide (d18:1/24:1(15Z)); Galabiosylceramide (d18:1/26:1(17Z)); Galabiosylceramide (d18:1/26:0); Galabiosylceramide (d18:1/24:0); Galabiosylceramide (d18:1/25:0); LacCer(d18:1/12:0); LacCer(d18:1/24:1(15Z)); LacCer(d18:1/26:1(17Z)); LacCer(d18:1/26:0); LacCer(d18:1/25:0); Trihexosylceramide (d18:1/12:0); Trihexosylceramide (d18:1/9Z-18:1); Trihexosylceramide (d18:1/16:0); Trihexosylceramide (d18:1/18:0); Trihexosylceramide (d18:1/20:0); Trihexosylceramide (d18:1/22:0); Trihexosylceramide (d18:1/24:1(15Z)); Trihexosylceramide (d18:1/26:1(17Z)); Trihexosylceramide (d18:1/24:0); Trihexosylceramide (d18:1/25:0); Tetrahexosylceramide (d18:1/12:0); Tetrahexosylceramide (d18:1/9Z-18:1); Tetrahexosylceramide (d18:1/16:0); Tetrahexosylceramide (d18:1/18:0); Tetrahexosylceramide (d18:1/20:0); Tetrahexosylceramide (d18:1/22:0); Tetrahexosylceramide (d18:1/24:1(15Z)); Tetrahexosylceramide (d18:1/26:1(17Z)); Tetrahexosylceramide (d18:1/26:0); Tetrahexosylceramide (d18:1/24:0); Tetrahexosylceramide (d18:1/25:0); GlcCer(d18:1/12:0); GlcCer(d18:1/9Z-18:1); GlcCer(d18:1/16:0); GlcCer(d18:1/18:0); GlcCer(d18:1/20:0); GlcCer(d18:1/22:0); GlcCer(d18:1/24:1(15Z)); GlcCer(d18:1/26:1(17Z)); GlcCer(d18:1/26:0); GlcCer(d18:1/24:0); GlcCer(d18:1/25:0); LacCer(d18:1/16:0); Dihydroceramide; Galactosylceramide (d18:1/16:0); Galactosylceramide (d18:1/18:0); Galactosylceramide (d18:1/20:0); Galactosylceramide (d18:1/22:0); Galactosylceramide (d18:1/24:1(15Z)); Galactosylceramide (d18:1/26:1(17Z)); Galactosylceramide (d18:1/18:1(9Z)); LacCer(d18:1/18:0); Lactosyceramide (d18:1/18:1(9Z)); LacCer(d18:1/22:0); LacCer(d18:1/24:0); Inositol-P-ceramide